One subsystem of Lactobacillus plantarum strain Nizo1839 (Tjmoutinho/Lactobacillus), a genome-scale metabolic model of Lactiplantibacillus plantarum: 8 reactions and 12 genes.
The model file names no subsystems; reactions are grouped by the subsystem or pathway that their identifiers have in BiGG, VMH, KEGG or MetaCyc, so a group may be only a fragment of its pathway.

- ATP + Glucose-1-phosphate ⇌ PPi + ADPglucose in the cytosol. ATP:alpha-D-glucose-1-phosphate adenylyltransferase (EC 2.7.7.27), encoded by 1590_._229_._peg_._2797 and 1590_._229_._peg_._2798.
- Phosphate + TRHL ⇌ D-Glucose + beta-D-Glucose 1-phosphate in the cytosol. alpha,alpha-Trehalose:orthophosphate beta-D-glucosyltransferase (EC 2.4.1.64), encoded by 1590_._229_._peg_._2326 or 1590_._229_._peg_._619.
- Phosphate + Maltose ⇌ D-Glucose + beta-D-Glucose 1-phosphate in the cytosol. Maltose:phosphate 1-beta-D-glucosyltransferase (EC 2.4.1.8), encoded by 1590_._229_._peg_._2326 or 1590_._229_._peg_._619.
- H2O + Trehalose 6-phosphate ⇌ D-Glucose + D-glucose-6-phosphate in the cytosol. alpha,alpha-Trehalose-6-phosphate phosphoglucohydrolase (EC 3.2.1.122, 3.2.1.93), encoded by 1590_._229_._peg_._2263.
- H2O + Amylotriose ⇌ D-Glucose + Maltose in the cytosol. Maltodextrin glucosidase (maltotriose) (EC 2.4.1.8, 3.2.1.20), encoded by 1590_._229_._peg_._2314 or 1590_._229_._peg_._2319 or 1590_._229_._peg_._2333.
- H2O + Maltose → 2 D-Glucose in the cytosol. maltose glucohydrolase (EC 3.2.1.20), encoded by (1590_._229_._peg_._2314 or 1590_._229_._peg_._2319 or 1590_._229_._peg_._2333) or 1590_._229_._peg_._2877.
- beta-D-Glucose 1-phosphate ⇌ beta-D-Glucose 6-phosphate in the cytosol. beta-D-Glucose 1-phosphate 1,6-phosphomutase (EC 5.4.2.6), encoded by (1590_._229_._peg_._1519 or 1590_._229_._peg_._2791) or (1590_._229_._peg_._1519 or 1590_._229_._peg_._2791).
- H+ + Glucose-1-phosphate + 1,3-Bisphospho-D-glycerate ⇌ 3-Phosphoglycerate + alpha-D-glucose-1,6-biphosphate in the cytosol. 3-phospho-D-glyceroyl-phosphate:alpha-D-glucose-1-phosphate 6-phosphotransferase (EC 2.7.1.106), encoded by 1590_._229_._peg_._2570.

Genes: 1590_._229_._peg_._2314, 1590_._229_._peg_._2319, 1590_._229_._peg_._2333, 1590_._229_._peg_._2877, 1590_._229_._peg_._2797, 1590_._229_._peg_._2798, 1590_._229_._peg_._2326, 1590_._229_._peg_._619, 1590_._229_._peg_._2570, 1590_._229_._peg_._1519, 1590_._229_._peg_._2791, 1590_._229_._peg_._2263

Subsystem: Starch and sucrose metabolism